One subsystem of SRR9274579.asm1 (Gibbons-Lab/2021_microbiome_course_data), a genome-scale metabolic model of an organism or community that the file does not name: 3 reactions and 2 genes.
The model file names no subsystems; reactions are grouped by the subsystem or pathway that their identifiers have in BiGG, VMH, KEGG or MetaCyc, so a group may be only a fragment of its pathway.

1. Myo Inositol 1 phosphate synthase, EC 5.5.1.4
   D-Glucose 6-phosphate -> 1D-myo-Inositol 1-phosphate  (cytosol)
   Genes: k141_163_1
   MetaNetX MNXR101571

2. 1D-myo-inositol-3-phosphate lyase (isomerizing), EC 5.5.1.4
   D-Glucose 6-phosphate <-> 1D-myo-Inositol 3-phosphate  (cytosol)
   Genes: k141_163_1
   Rhea 10716, 10717; KEGG R07324; MetaNetX MNXR101575

3. 1D-myo-Inositol 3-phosphate phosphohydrolase, EC 3.1.3.25
   H2O + 1D-myo-Inositol 3-phosphate -> Myo-Inositol + Phosphate  (cytosol)
   Genes: k141_1188_153
   Rhea 30739, 30740; KEGG R01187; MetaNetX MNXR101574

Genes: k141_163_1, k141_1188_153

Subsystem: Inositol phosphate metabolism